One subsystem of Model Exported from COBRA Toolbox (emilpaulitz/PCM), a genome-scale metabolic model of an organism or community that the file does not name: 113 reactions and 9 genes.

1. t_CLT
   gamma-L-Glutamyl-L-cysteine [chloroplast] → gamma-L-Glutamyl-L-cysteine [cytosol]

2. glycolate transporter
   Glycolate [chloroplast] ⇌ Glycolate [cytosol] + photorespiration exchange constraint [chloroplast]

3. glycerate transporter
   Glycerate [chloroplast] ⇌ D-glycerate [cytosol] + photorespiration exchange constraint [chloroplast]

4. t_MEX
   Maltose [chloroplast] → Maltose [cytosol]

5. t_PPT
   Orthophosphate [chloroplast] + Phosphoenolpyruvate [cytosol] ⇌ Orthophosphate [cytosol] + Phosphoenolpyruvate [chloroplast]

6. t_XPT_E4P
   Orthophosphate [chloroplast] + D-Erythrose 4-phosphate [cytosol] → Orthophosphate [cytosol] + Erythrose 4-phosphate [chloroplast]

7. t_XPT_R5P
   Orthophosphate [chloroplast] + D-Ribulose 5-phosphate [cytosol] → Orthophosphate [cytosol] + Ribulose 5-phosphate [chloroplast]

8. t_XPT_X5P
   Orthophosphate [chloroplast] + D-Xylulose 5-phosphate [cytosol] → Orthophosphate [cytosol] + Xylulose 5-phosphate [chloroplast]

9. t_pGlcT
   Glucose [chloroplast] → Glucose [cytosol]

10. AC diffusion
   Acetate [cytosol] ⇌ Acetate [chloroplast]

11. Brittle1 protein transporter
   Adenosine 5-monophosphate [chloroplast] → Adenosine 5-monophosphate [cytosol]

12. NAD transporter
   Adenosine 5-monophosphate [chloroplast] + Nicotinamide adenine dinucleotide [cytosol] ⇌ Nicotinamide adenine dinucleotide [chloroplast] + Adenosine 5-monophosphate [cytosol]

13. Brittle1 protein transporter
   Adenosine 5-diphosphate [chloroplast] → Adenosine 5-diphosphate [cytosol]

14. t_NTT
   Adenosine 5-triphosphate [cytosol] + Adenosine 5-diphosphate [chloroplast] ⇌ Adenosine 5-triphosphate [chloroplast] + Adenosine 5-diphosphate [cytosol]

15. Brittle1 protein transporter
   Adenosine 5-triphosphate [chloroplast] → Adenosine 5-triphosphate [cytosol]

16. Import Pi
   3 Adenosine 5-triphosphate [cytosol] + 3 H2O, water [cytosol] → 3 Adenosine 5-diphosphate [cytosol] + Orthophosphate [chloroplast] + 2 Orthophosphate [cytosol] + 3 H+, proton [chloroplast]

17. NAD transporter
   Adenosine 5-diphosphate [chloroplast] + Nicotinamide adenine dinucleotide [cytosol] ⇌ Nicotinamide adenine dinucleotide [chloroplast] + Adenosine 5-diphosphate [cytosol]

18. transport, PC
   H+, proton [cytosol] ⇌ H+, proton [chloroplast]

19. Tr_Pyr_H_hc
   H+, proton [cytosol] + Pyruvate [cytosol] ⇌ Pyruvate [chloroplast] + H+, proton [chloroplast]

20. Tr_Pyr_Mal_hc
   Pyruvate [chloroplast] + Malate [cytosol] ⇌ Malate [chloroplast] + Pyruvate [cytosol]

21. t_DiT1
   alpha-Ketoglutarate, 2-Oxoglutarate [cytosol] + Malate [chloroplast] → alpha-Ketoglutarate, 2-Oxoglutarate [chloroplast] + Malate [cytosol]

22. t_DiT2
   Glutamate [chloroplast] + Malate [cytosol] → Glutamate [cytosol] + Malate [chloroplast]

23. Glu importer
   Glutamate [cytosol] → Glutamate [chloroplast]

24. t_DiT1b
   Oxaloacetate [cytosol] + Malate [chloroplast] → Oxaloacetate [chloroplast] + Malate [cytosol]

25. Nucleotide transporter
   Adenosine 5-triphosphate [cytosol] + Adenosine 5-diphosphate [chloroplast] + Orthophosphate [chloroplast] → Adenosine 5-triphosphate [chloroplast] + Adenosine 5-diphosphate [cytosol] + Orthophosphate [cytosol]

26. transport, CAs
   N-Carbamoyl-L-aspartate [chloroplast] ⇌ N-Carbamoyl-L-aspartate [cytosol] + Pyrimidine (precursor) ex-/import pseudo metabolite [chloroplast]

27. transport, Uracil
   H+, proton [cytosol] + Uracil [cytosol] + Pyrimidine (precursor) ex-/import pseudo metabolite [chloroplast] → H+, proton [chloroplast] + Uracil [chloroplast]
   Genes: ATAre_6_5G12450

28. transport, CMP
   Cytidine 5-monophosphate [chloroplast] ⇌ Cytidine 5-monophosphate [cytosol]

29. CO2 diffusion
   CO2, carbon dioxide [cytosol] ⇌ CO2, carbon dioxide [chloroplast]

30. transport, Coenzyme-A
   Coenzyme A [cytosol] ⇌ Coenzyme A [chloroplast]

31. transport, CTP
   Cytidine triphosphate [cytosol] ⇌ Cytidine triphosphate [chloroplast]

32. Fum exporter
   Fumarate [chloroplast] → Fumarate [cytosol]

33. transport, GDP
   Guanosine diphosphate [cytosol] ⇌ Guanosine diphosphate [chloroplast]

34. G6P exporter
   Orthophosphate [chloroplast] + beta-D-glucose 6-phosphate [cytosol] → Orthophosphate [cytosol] + beta-D-glucose 6-phosphate [chloroplast]

35. transport, GTP
   Guanosine triphosphate [cytosol] ⇌ Guanosine triphosphate [chloroplast]

36. H2O diffusion
   H2O, water [cytosol] ⇌ H2O, water [chloroplast]

37. H2S diffusion
   Hydrosulfide [cytosol] ⇌ Hydrosulfide [chloroplast]

38. H-Cys exporter
   Homocysteine [chloroplast] → Homocysteine [cytosol]

39. transport, MOB
   3-Methyl-2-oxobutanoate [chloroplast] ⇌ 3-Methyl-2-oxobutanoate [cytosol]

40. transport, NAR
   Nicotinic acid ribonucleotide [chloroplast] ⇌ Nicotinic acid ribonucleotide [cytosol]

41. NAD transporter
   Nicotinamide adenine dinucleotide [cytosol] ⇌ Nicotinamide adenine dinucleotide [chloroplast]

42. NO2 transporter
   Nitrite [cytosol] → Nitrite [chloroplast]

43. O2 diffusion
   O2, oxygen [cytosol] ⇌ O2, oxygen [chloroplast]

44. Phe exporter
   Phenylalanine [chloroplast] → Phenylalanine [cytosol]

45. Polyol transporter 5
   D-Ribose [cytosol] → D-Ribose [chloroplast]

46. PRPP exporter
   5-Phosphoribosyl 1-pyrophosphate [chloroplast] → 5-Phosphoribosyl 1-pyrophosphate [cytosol]

47. Ser exporter
   Serine [chloroplast] → Serine [cytosol]

48. SO4 diffusion
   Sulfate [cytosol] ⇌ Sulfate [chloroplast]

49. TP/Pi translocator
   Orthophosphate [cytosol] + Glyceraldehyde 3-phosphate [chloroplast] ⇌ Orthophosphate [chloroplast] + Glyceraldehyde 3-phosphate [cytosol]

50. TP/Pi translocator
   Orthophosphate [cytosol] + Dihydroxyacetone phosphate [chloroplast] ⇌ Orthophosphate [chloroplast] + Dihydroxyacetone phosphate [cytosol]

51. transport, dAD
   (R)-N6-dihydrolipoyl-L-lysyl-(protein) [cytosol] ⇌ (R)-N6-dihydrolipoyl-L-lysyl-(protein) [chloroplast]

52. transport, SA
   Shikimate [chloroplast] ⇌ Shikimate [cytosol]

53. Lys exporter
   Lysine [chloroplast] → Lysine [cytosol]

54. ABC Acyl Transporter D family member 2, chloroplastic
   [FA0705] CoA 16:0 [Palmitoyl-CoA] [outerChloroplastEnvelopeMembrane] → [FA0705] CoA 16:0 [Palmitoyl-CoA] [cytosol]
   Genes: ATAre_6_1G50260

55. ABC Acyl Transporter D family member 2, chloroplastic
   [FA0705] CoA 18:0 [Stearoyl-CoA] [outerChloroplastEnvelopeMembrane] → [FA0705] CoA 18:0 [Stearoyl-CoA] [cytosol]
   Genes: ATAre_6_1G50260

56. ABC Acyl Transporter D family member 2, chloroplastic
   [FA0705] CoA 18:1(9Z) [Oleoyl-CoA] [outerChloroplastEnvelopeMembrane] → [FA0705] CoA 18:1(9Z) [Oleoyl-CoA] [cytosol]
   Genes: ATAre_6_1G50260

57. protein FATTY ACID EXPORT 1, chloroplastic
   [FA0101] FA 16:0 [chloroplast] → [FA0101] FA 16:0 [outerChloroplastEnvelopeMembrane]
   Genes: ATAre_6_3G52240

58. protein FATTY ACID EXPORT 1, chloroplastic
   [FA0101] FA 18:0 [chloroplast] → [FA0101] FA 18:0 [outerChloroplastEnvelopeMembrane]
   Genes: ATAre_6_3G52240

59. Protein FATTY ACID EXPORT 1, chloroplastic
   [FA0101] FA 18:1(9Z) [chloroplast] → [FA0101] FA 18:1(9Z) [outerChloroplastEnvelopeMembrane]
   Genes: ATAre_6_3G52240

60. transport, PC
   [GP0101] PC(16:0/18:2(9Z,12Z)) [cytosol] ⇌ [GP0101] PC(16:0/18:2(9Z,12Z)) [outerChloroplastEnvelopeMembrane]

61. transport, PC
   [GP0101] PC(18:1(9Z)_18:2(9Z,12Z)) [cytosol] ⇌ [GP0101] PC(18:1(9Z)_18:2(9Z,12Z)) [outerChloroplastEnvelopeMembrane]

62. transport, PC
   [GP0101] PC(18:2(9Z,12Z)/18:2(9Z,12Z)) [cytosol] ⇌ [GP0101] PC(18:2(9Z,12Z)/18:2(9Z,12Z)) [outerChloroplastEnvelopeMembrane]

63. transport, PA
   [GP1001] PA(16:0/18:2(9Z,12Z)), eukaryotic [outerChloroplastEnvelopeMembrane] → [GP1001] PA(16:0/18:2(9Z,12Z)), eukaryotic [chloroplastMembrane]
   Genes: ATAre_6_1G28220 and At1g27695 and ATAre_6_1G57670 and At3g06960 and ATAre_6_3G29420

64. transport, PA
   [GP1001] PA(18:1(9Z)_18:2(9Z,12Z)) [outerChloroplastEnvelopeMembrane] → [GP1001] PA(18:1(9Z)_18:2(9Z,12Z)) [chloroplastMembrane]
   Genes: ATAre_6_1G28220 and At1g27695 and ATAre_6_1G57670 and At3g06960 and ATAre_6_3G29420

65. transport, PA
   [GP1001] PA(18:2(9Z,12Z)/18:2(9Z,12Z)) [outerChloroplastEnvelopeMembrane] → [GP1001] PA(18:2(9Z,12Z)/18:2(9Z,12Z)) [chloroplastMembrane]
   Genes: ATAre_6_1G28220 and At1g27695 and ATAre_6_1G57670 and At3g06960 and ATAre_6_3G29420

66. fatty acid binding proteins
   [FA0705] CoA 18:2(9Z,12Z) [Linoleoyl-CoA] [chloroplastMembrane] → [FA0705] CoA 18:2(9Z,12Z) [Linoleoyl-CoA] [cytosol]
   Genes: ATAre_6_1G50260

67. fatty acid binding proteins
   [FA0705] CoA 18:3(9Z,12Z,15Z) [Linolenoyl-CoA] [chloroplastMembrane] → [FA0705] CoA 18:3(9Z,12Z,15Z) [Linolenoyl-CoA] [cytosol]
   Genes: ATAre_6_1G50260

68. transport, beta-GG
   3-beta-D-Galactosyl-sn-glycerol [chloroplast] ⇌ 3-beta-D-Galactosyl-sn-glycerol [cytosol]

69. transport, OPDA
   [FA0201] FA 18:4;O [(15Z)-12-Oxophyto-10,15-dienoate] [chloroplastMembrane] ⇌ [FA0201] FA 18:4;O [(15Z)-12-Oxophyto-10,15-dienoate] [cytosol]

70. transport, tRNA
   tRNA(Glu) [cytosol] ⇌ tRNA(Glu) [chloroplast]

71. adomet / adohcy exchange
   S-Adenosylmethionine [chloroplast] + Adenosylhomocysteine [cytosol] ⇌ Adenosylhomocysteine [chloroplast] + S-Adenosylmethionine [cytosol]
   Note: see doi.org/10.1104/pp.106.086975 , doi.org/10.3389/fpls.2021.643403

72. Ammonia transporter
   Ammonia [cytosol] → Ammonia [chloroplast]

73. Xanthoxin transporter, precursor for ABA production
   Xanthoxin [chloroplast] → Xanthoxin [cytosol]
   Note: 10.1073/pnas.2502160122

74. p-ABA transporter, precursor for THF production
   4-Aminobenzoate; p-ABA [chloroplast] → 4-Aminobenzoate; p-ABA [cytosol] + THF biosynthesis ex-/import constraint [chloroplast]
   Note: 10.1111/j.1399-3054.2006.00587.x

75. Tr_THF
   5,6,7,8-Tetrahydrofolate [cytosol] + THF biosynthesis ex-/import constraint [chloroplast] ⇌ 5,6,7,8-Tetrahydrofolate [chloroplast]
   Note: 10.1111/j.1399-3054.2006.00587.x

76. trans-zeatin riboside transporter, precursor for zeatin/cytokininin production
   trans-Zeatin riboside [chloroplast] → trans-Zeatin riboside [cytosol]

77. riboflavin transporter
   Riboflavin [chloroplast] → Riboflavin [cytosol]
   Note: Riboflavin produced in chloroplasts and metabolized in plastid, cytosol, mitochondrion according to Sandoval et al 2008 ( 10.1074/jbc.M803416200 )

78. 2-Oxoglutaramate transporter
   2-Oxoglutaramate [cytosol] → 2-Oxoglutaramate [chloroplast]

79. 2-Oxosuccinamate transporter
   2-Oxosuccinamate [cytosol] → 2-Oxosuccinamate [chloroplast]

80. Transport of Deoxycytidine from rest of the cell
   Deoxycytidine [cytosol] → Deoxycytidine [chloroplast]
   Note: Cytidine synthesis occurs in the cytosol exclusively, but the reactions downstream are identified in chloroplast

81. Transport of dCMP from rest of the cell
   dCMP [cytosol] → dCMP [chloroplast]
   Note: Cytidine synthesis occurs in the cytosol exclusively, but the reactions downstream are identified in chloroplast

82. Sucrose transporter
   Sucrose [cytosol] → Sucrose [chloroplast]
   Genes: At5g59250

83. 3-Aminopropanal transporter
   3-Aminopropanal [cytosol] → 3-Aminopropanal [chloroplast]
   Note: Uniprot information of subcellular localization of enzymes producing or consuming 3-Aminopropanal

84. Transport of Lactoylglutathione to rest of the cell
   (R)-S-Lactoylglutathione [chloroplast] → (R)-S-Lactoylglutathione [cytosol]
   Note: Evidence for production exists (Q8W593); further pathway unclear; export for metabolism in mitochondria

85. Transport of Methylglyoxal from rest of the cell
   Methylglyoxal [cytosol] → Methylglyoxal [chloroplast]
   Note: There is evidence for de-toxification of Methylglyoxal, so add import

86. Transport of alpha,alpha-Trehalose to rest of the cell
   alpha,alpha-Trehalose [chloroplast] → alpha,alpha-Trehalose [cytosol]

87. Transport of GDP-L-fucose to rest of the cell
   GDP-L-fucose [chloroplast] → GDP-L-fucose [cytosol]
   Note: required for cell wall biosynthesis doi.org/10.1104/pp.103.022368

88. Transport of Octanoic acid to rest of the cell
   Octanoic acid [chloroplast] → Octanoic acid [cytosol]
   Note: Evidence for enzymes producing is there, but furhter fate is unclear

89. Transport of Decanoic acid to rest of the cell
   Decanoic acid [chloroplast] → Decanoic acid [cytosol]
   Note: Evidence for enzymes producing is there, but furhter fate is unclear

90. Transport of Dodecanoic acid to rest of the cell
   Dodecanoic acid [chloroplast] → Dodecanoic acid [cytosol]
   Note: Evidence for enzymes producing is there, but furhter fate is unclear

91. Transport of Tetradecanoic acid to rest of the cell
   Tetradecanoic acid [chloroplast] → Tetradecanoic acid [cytosol]
   Note: Evidence for enzymes producing is there, but furhter fate is unclear

92. Transport of 9beta-Pimara-7,15-diene to rest of the cell
   9beta-Pimara-7,15-diene [chloroplast] → 9beta-Pimara-7,15-diene [cytosol]
   Note: precursor for oryzallexins, but further pathway's sub-cellular localization unknown doi.org/10.1111/j.1365-313x.2010.04408.x

93. Transport of Sandaracopimaradiene to rest of the cell
   (+)-Sandaracopimaradiene [chloroplast] → (+)-Sandaracopimaradiene [cytosol]
   Note: precursor for oryzallexins, but further pathway's sub-cellular localization unknown dx.doi.org/10.1104/pp.111.187518

94. Transport of ent-Isokaurene to rest of the cell
   ent-Isokaurene [chloroplast] → ent-Isokaurene [cytosol]
   Note: Diterpene synthesized in chloroplasts, but further pathway's sub-cellular localization unknown 10.1016/j.febslet.2011.09.038

95. Transport of primary fluorescent chlorophyll catabolite to rest of the cell
   Primary fluorescent chlorophyll catabolite [chloroplast] → Primary fluorescent chlorophyll catabolite [cytosol]

96. Transport of ent-kaurene to rest of the cell
   ent-Kaurene [chloroplast] → ent-Kaurene [cytosol]

97. Transport of alpha-Tocopherol to rest of the cell
   alpha-Tocopherol [chloroplast] → alpha-Tocopherol [cytosol]

98. Transport of Pyridoxal phosphate; vitamin B6 from rest of the cell
   Pyridoxal phosphate [cytosol] → Pyridoxal phosphate [chloroplast]
   Note: Biosynthesis is cytosolic (doi.org/10.1073/pnas.0506228102) but B6 and enzymes interconverting its vitamers have been found in chloroplasts (e.g. doi.org/10.1016/j.plaphy.2010.10.003)

99. Diffusion of selenate (analogously to SO4)
   Selenate [cytosol] ⇌ Selenate [chloroplast]

100. Transport of Selenohomocysteine
   Selenohomocysteine [chloroplast] → Selenohomocysteine [cytosol]

101. Choline transporter
   Choline [cytosol] → Choline [chloroplast]
   Note: 10.1006/MBEN.2000.0158

102. transport of tryptophan
   L-Tryptophan [chloroplast] → Melatonin biosynthesis ex-/import constraint [chloroplast] + L-Tryptophan [cytosol]

103. transport of serotonin
   Melatonin biosynthesis ex-/import constraint [chloroplast] + Serotonin [cytosol] → Serotonin [chloroplast]

104. transport of 5-methoxytryptamine
   Melatonin biosynthesis ex-/import constraint [chloroplast] + 5-Methoxytryptamine [cytosol] → 5-Methoxytryptamine [chloroplast]

105. transport of N-Acetylserotonin
   N-Acetylserotonin [chloroplast] → Melatonin precursor export pseudo metabolite [chloroplast] + N-Acetylserotonin [cytosol]

106. transport of melatonin
   Melatonin [chloroplast] → Melatonin precursor export pseudo metabolite [chloroplast] + Melatonin [cytosol]

107. CO diffusion of the chloroplast
   CO [chloroplast] → CO [cytosol]
   Note: Unclear fate; let CO be exported

108. Transport of Putrescine to rest of the cell
   Putrescine [chloroplast] → Putrescine [cytosol]
   Note: Necessary based on enzymes producing/consuming putrescine

109. Transport of Succinate to rest of the cell
   Succinate [chloroplast] → Succinate [cytosol]
   Note: Fate of succinate in chloroplasts of plants is unknown; export it

110. Transport of myo-Inositol to rest of the cell
   myo-Inositol [chloroplast] → myo-Inositol [cytosol]
   Note: Known to be shared in the whole plant doi.org/10.1105/tpc.10.5.753 doi.org/10.1111/j.1365-3040.1996.tb00023.x

111. t TPT DAP
   Orthophosphate [cytosol] + Dihydroxyacetone phosphate [chloroplast] + 3-Phosphoglycerate [cytosol] → Orthophosphate [chloroplast] + Dihydroxyacetone phosphate [cytosol] + 3-Phosphoglycerate [chloroplast]

112. TP/Pi translocator
   Orthophosphate [cytosol] + 3-Phosphoglycerate [chloroplast] ⇌ Orthophosphate [chloroplast] + 3-Phosphoglycerate [cytosol]

113. t TPT G3P
   Orthophosphate [cytosol] + Glyceraldehyde 3-phosphate [chloroplast] + 3-Phosphoglycerate [cytosol] → Orthophosphate [chloroplast] + Glyceraldehyde 3-phosphate [cytosol] + 3-Phosphoglycerate [chloroplast]

Genes: ATAre_6_5G12450, ATAre_6_1G50260, ATAre_6_3G52240, ATAre_6_1G28220, At1g27695, ATAre_6_1G57670, At3g06960, ATAre_6_3G29420, At5g59250

Subsystem: transport